Cardiolipin Biosynthesis CL(8:0/18:2(9Z,11Z)/i-20:0/i-22:0) (SMP0241922)

Organism: Homo sapiens
Category: Metabolite Pathway / Metabolic

Reactions among these elements:
1. Dihydroxyacetone phosphate + NADH => Glycerol 3-phosphate + NAD; catalyst: Glycerol-3-phosphate dehydrogenase [NAD(+)], cytoplasmic (GPD1)
2. Octanoyl-CoA + Glycerol 3-phosphate => Coenzyme A + LysoPA(8:0/0:0); catalyst: Glycerol-3-phosphate acyltransferase (GPAM)

Proteins:
Glycerol-3-phosphate dehydrogenase [NAD(+)], cytoplasmic (GPD1, P21695); 1-Acyl-sn-glycerol-3-phosphate acyltransferase epsilon (AGPAT5, Q9NUQ2); Phosphatidate cytidylyltransferase 2 (CDS2, O95674); CDP-diacylglycerol--glycerol-3-phosphate 3-phosphatidyltransferase, mitochondrial (PGS1, Q32NB8); Phosphatidylglycerophosphatase and protein-tyrosine phosphatase 1 (PTPMT1, Q8WUK0); Cardiolipin synthase (CRLS1, Q9UJA2); Glycerol-3-phosphate acyltransferase

Genes in the diagram:
GPAM

Metabolites:
(9Z,11Z)-Octadecadienoyl-CoA; CDP-DG(i-20:0/i-22:0); Coenzyme A; Cytidine monophosphate; Cytidine triphosphate; Dihydroxyacetone phosphate; Glycerol 3-phosphate; Hydrogen Ion; LysoPA(8:0/0:0); NAD; NADH; Octanoyl-CoA; PG(16:0/16:0); Phosphate; Pyrophosphate; Water

Summary:
Cardiolipin (CL) is an important component of the inner mitochondrial membrane where it constitutes about 20% of the total lipid composition. It is essential for the optimal function of numerous enzymes that are involved in mitochondrial energy metabolism (Wikipedia). Cardiolipin biosynthesis occurs mainly in the mitochondria, but there also exists an alternative synthesis route for CDP-diacylglycerol that takes place in the endoplasmic reticulum. This second route may supplement this pathway. All membrane-localized enzymes are coloured dark green in the image. First, dihydroxyacetone phosphate (or glycerone phosphate) from glycolysis is used by the cytosolic enzyme glycerol-3-phosphate dehydrogenase [NAD(+)] to synthesize sn-glycerol 3-phosphate. Second, the mitochondrial outer membrane enzyme glycerol-3-phosphate acyltransferase esterifies an acyl-group to the sn-1 position of sn-glycerol 3-phosphate to form 1-acyl-sn-glycerol 3-phosphate (lysophosphatidic acid or LPA). Third, the enzyme 1-acyl-sn-glycerol-3-phosphate acyltransferase converts LPA into phosphatidic acid (PA or 1,2-diacyl-sn-glycerol 3-phosphate) by esterifying an acyl-group to the sn-2 position of the glycerol backbone. PA is then transferred to the inner mitochondrial membrane to continue cardiolipin synthesis. Fourth, magnesium-dependent phosphatidate cytidylyltransferase catalyzes the conversion of PA into CDP-diacylglycerol. Fifth, CDP-diacylglycerol--glycerol-3-phosphate 3-phosphatidyltransferase synthesizes phosphatidylglycerophosphate (PGP). Sixth, phosphatidylglycerophosphatase and protein-tyrosine phosphatase dephosphorylates PGP to form phosphatidylglycerol (PG). Last, cardiolipin synthase catalyzes the synthesis of cardiolipin by transferring a phosphatidyl group from a second CDP-diacylglycerol to PG. It requires a divalent metal cation cofactor.

References:
PMID 16678169, PMID 21173190, PMID 22409430, PMID 18238778, PMID 16460752, PMID 24549054, PMID 7772607, PMID 14702039, PMID 17974005